One subsystem of curated_model_2017_09_19_13:24:49 (gulermalaria/iPfal17_curation), a genome-scale metabolic model of an organism or community that the file does not name: 3 reactions and 5 genes.
The model file names no subsystems; reactions are grouped by the subsystem or pathway that their identifiers have in BiGG, VMH, KEGG or MetaCyc, so a group may be only a fragment of its pathway.

1. D-Lactaldehyde:NAD+ 1-oxidoreductase, EC 1.1.1.78, 1.1.1.79
   H + Methylglyoxal + Nicotinamide adenine dinucleotide phosphate reduced <=> D_Lactaldehyde + NADP+  (cytoplasm)
   Genes: MAL13P1_324

2. hydroxyacylglutathione hydrolase, EC 3.1.2.6
   H2O + R S Lactoylglutathione => Reduced_glutathione + H + D_Lactate  (cytoplasm)
   Genes: PFD0311w or PFL0285w

3. lactoylglutathione lyase, EC 4.4.1.5
   Reduced_glutathione + Methylglyoxal => R S Lactoylglutathione  (cytoplasm)
   Genes: PF11_0145 or PFF0230c

Genes: PFD0311w, PFL0285w, PF11_0145, PFF0230c, MAL13P1_324

Subsystem: Methylglyoxal Metabolism